Inositol phosphate metabolism in Bacillus thuringiensis HD-771
Subsystem of Path2Models BMID000000142203, a genome-scale metabolic model of Bacillus thuringiensis HD-771. It holds 7 reactions and 6 genes.
The model assigns no subsystems; reactions are grouped by the KEGG pathway of their KEGG reaction, so a group may be only a fragment of its pathway. Arrows are two-way because the pipeline did not curate directions.

reaction | equation | compartment | EC | gene rule | PMID
D-glyceraldehyde-3-phosphate aldose-ketose-isomerase | glycerone phosphate <=> D-glyceraldehyde 3-phosphate | intracellular | 5.3.1.1 | BTG_23050 | -
1D-myo-Inositol 3-phosphate phosphohydrolase | H2O + 1D-myo-inositol 3-phosphate(2-) <=> myo-inositol + phosphate | intracellular | 3.1.3.25 | BTG_29640 | -
1D-myo-Inositol 4-phosphate phosphohydrolase | H2O + 1D-myo-inositol 4-phosphate(2-) <=> myo-inositol + phosphate | intracellular | 3.1.3.25 | BTG_29640 | -
1D-myo-Inositol 1-phosphate phosphohydrolase | H2O + 1D-myo-inositol 1-phosphate(2-) <=> myo-inositol + phosphate | intracellular | 3.1.3.25 | BTG_29640 | -
1-Phosphatidyl-D-myo-inositol inositolphosphohydrolase | H2O + a 1-phosphatidyl-1D-myo-inositol <=> 1,2-diacyl-sn-glycerol + 1D-myo-inositol 1-phosphate(2-) | intracellular | 3.1.4.3, 4.6.1.13 | BTG_17775 or BTG_00580 or BTG_01975 | -
3-Oxopropanoate:NAD+ oxidoreductase (decarboxylating, CoA-acetylating) | CoA + 3-oxopropanoate + NAD(+) <=> NADH(2-) + CO(2) + acetyl-CoA(4-) | intracellular | 1.2.1.-, 1.2.1.18, 1.2.1.27 | BTG_08375 | -
3-Oxopropanoate:NADP+ oxidoreductase (decarboxylating, CoA-acetylating) | CO(2) + acetyl-CoA(4-) + NADPH <=> CoA + 3-oxopropanoate + NADP(+) | intracellular | 1.2.1.-, 1.2.1.18 | BTG_08375 | -

Genes: BTG_23050, BTG_08375, BTG_29640, BTG_17775, BTG_00580, BTG_01975